Reactions with no subsystem in Ruminococcus sp. CAG:353 & sp. 2789STDY5834938 (metagenomic species pangenome msp_0127) (part 2 of 3)
Subsystem of Gut microbiome atlas model msp_0127, a genome-scale metabolic model of Ruminococcus sp. CAG:353 & sp. 2789STDY5834938 (metagenomic species pangenome msp_0127). It holds 503 reactions.

172. Trihexosylceramide N-acetylhexosaminohydrolase (rxn02922), EC 3.2.1.52
   H2O + Globoside -> N-Acetyl-D-chondrosamine + Trihexosylceramide  (cytosol)

173. 3-Phospho-D-erythronate hydro-lyase (rxn02936), EC 4.2.1.11
   3-Phospho-D-erythronate <-> H2O + Phosphoenol-4-deoxy-3-tetrulosonate  (cytosol)

174. (S)-4-Amino-5-oxopentanoate:NADP+ 5-oxidoreductase (rxn02990), EC 1.2.1.41
   NADP + Phosphate + L-Glutamate1-semialdehyde <-> NADPH + L-Glutamyl 1-phosphate  (cytosol)

175. Androstan-3alpha,17beta-diol:NAD+ oxidoreductase (rxn03008), EC 1.1.1.53
   NADH + H+ + Androstanolone -> NAD + Androstan-3alpha,17beta-diol  (cytosol)

176. 1-(1-Alkenyl)-sn-glycero-3-phosphocholine acylhydrolase (rxn03102), EC 3.1.1.5
   H2O + 1-Alkenylglycerophosphocholine -> H+ + Glycerophosphocholine + Alkenate  (cytosol)

177. UDPgalactose:beta-D-galactosyl-1,4-N-acetyl-D-glucosamine (rxn03123), EC 2.4.1.87
   UDP-galactose + N-Acetyllactosamine <-> UDP + alpha-D-Galactosyl-1,3-beta-D-galactosyl-1,4-N-acetyl-D-glucosamine  (cytosol)

178. UDPgalactose:beta-D-galactosyl-beta-1,4-N-acetyl-D-glucosaminyl- (rxn03158), EC 2.4.1.87
   UDP-galactose + beta-D-Galactosyl-beta-1,4-N-acetyl-D-glucosaminylglycopeptide <-> UDP + alpha-D-Galactosyl-1,3-D-galactosylbeta-1,4-N-acetyglucosaminyl- glycopeptide  (cytosol)

179. ATP:L-methione S-adenosyltransferase (rxn03264), EC 2.5.1.6
   H2O + ATP + Selenomethionine <-> Phosphate + PPi + Se-Adenosylselenomethionine  (cytosol)

180. dTDP-6-deoxy-L-mannose:NADP+ 4-oxidoreductase (rxn03269), EC 1.1.1.133
   NADPH + H+ + GDP-4-oxo-L-rhamnose -> NADP + GDP-L-rhamnose  (cytosol)

181. rxn03282, EC 1.1.1.1
   NAD + 5beta-Cholestane-3alpha,7alpha,26-triol <-> NADH + H+ + 3alpha,7alpha-Dihydroxy-5beta-cholestan-26-al  (cytosol)

182. Propanoyl-CoA:acetyl-CoA C-acyltransferase (rxn03288), EC 2.3.1.16
   CoA + 3alpha,7alpha-Dihydroxy-5beta-24-oxocholestanoyl-CoA -> Propionyl-CoA + Chenodeoxyglycocholoyl-CoA  (cytosol)

183. Se-Adenosylselenohomocysteine hydrolase (rxn03378), EC 3.3.1.1
   H2O + Se-Adenosylselenohomocysteine <-> Adenosine + Selenohomocysteine  (cytosol)

184. Undecaprenyl-diphospho-N-acetylmuramoyl-(N-acetylglucosamine)- (rxn03409), EC 6.3.1.2
   ATP + NH3 + Undecaprenyl-diphospho-N-acetylmuramoyl--N-acetylglucosamine-L-ala-D-glu-meso-2-6-diaminopimeloyl-D-ala-D-ala -> ADP + Phosphate + H+ + Undecaprenyl-diphospho-N-acetylmuramoyl-(N-acetylglucosamine)-L-alanyl-D-glutaminyl-meso-2,6-diaminopimeloyl-D-alanyl-D-alanine  (cytosol)

185. Gal-beta1->3GalNAc-beta1->4Gal-beta1->4Glc-beta1->1'Cer (rxn03462), EC 3.2.1.23
   H2O + GA1 -> Galactose + GA2  (cytosol)

186. beta-D-Galactosyl-1,4-beta-D-glucosylceramide (rxn02495), EC 3.2.1.52
   H2O + GA2 -> N-Acetyl-D-chondrosamine + LacCer  (cytosol)

187. Acylneuraminyl hydrolase (rxn03465), EC 3.2.1.18
   H2O + GQ1 -> Neu5Ac + GT1b  (cytosol)

188. rxn03467, EC 3.2.1.18
   H2O + GT1b -> Neu5Ac + GD1b  (cytosol)

189. Mercaptoethanol:cyanide sulfurtransferase (rxn03524), EC 2.8.1.2
   HCN + Thioglycol <-> H+ + Ethanol + Thiocyanate  (cytosol)

190. rxn03548, EC 1.1.1.1
   trans-3-Chloro-2-propene-1-ol -> 2 H+ + 3-Chloroallyl aldehyde  (cytosol)

191. rxn03549, EC 1.1.1.1
   cis-3-Chloro-2-propene-1-ol -> 2 H+ + 3-Chloroallyl aldehyde  (cytosol)

192. 2-Hydroxy-5-methyl-cis,cis-muconic semialdehyde formylhydrolase (rxn03608), EC 3.7.1.9
   H2O + 2-Hydroxy-5-methyl-cis,cis-muconic semialdehyde -> Formate + H+ + 2-Oxohex-trans-4-enoate  (cytosol)

193. Formyl-L-methionyl peptide amidohydrolase (rxn06947), EC 3.5.1.88
   H2O + Formyl-L-methionyl peptide <-> Formate + H+ + Methionyl peptide  (cytosol)

194. trans-hexaprenyltranstransferase (rxn03891), EC 2.5.1.30
   Isopentenyldiphosphate + all-trans-Hexaprenyl diphosphate -> PPi + all-trans-Heptaprenyl diphosphate  (cytosol)

195. 1,5-Anhydro-D-glucitol:NADP oxidoreductase (rxn03952), EC 1.1.1.263
   NADPH + H+ + 1,5-Anhydro-D-fructose -> NADP + 1,5-Anhydroglucitol  (cytosol)

196. nitric oxide, NAD(P)H2:oxygen oxidoreductase (rxn03990), EC 1.14.12.17
   NADH + 2 O2 + 2 NO -> NAD + H+ + 2 Nitrate  (cytosol)

197. nitric oxide, NADPH2:oxygen oxidoreductase (rxn03991), EC 1.14.12.17
   NADPH + 2 O2 + 2 NO -> NADP + H+ + 2 Nitrate  (cytosol)

198. S-adenosyl-L-methionine:(E)-prop-1-ene-1,2,3-tricarboxylate (rxn04016), EC 2.1.1.144
   S-Adenosyl-L-methionine + trans-Aconitate -> S-Adenosyl-homocysteine + (E)-3-(Methoxycarbonyl)pent-2-enedioate  (cytosol)

199. L-serine:NADP+ 3-oxidoreductase (rxn04137), EC 1.1.1.276
   NADPH + H+ + 2-Aminomalonate semialdehyde -> NADP + L-Serine  (cytosol)

200. ferreirin:NADP+ oxidoreductase (rxn04418), EC 1.3.1.45
   NADPH + H+ + Dehydroferreirin <-> NADP + Ferreirin  (cytosol)

201. rxn04866, EC 1.1.1.271
   NADPH + H+ + GDP-4-keto-6-L-deoxygalactose -> NADP + GDP-L-fucose  (cytosol)

202. di-trans,poly-cis-decaprenyl-diphosphate:isopentenyl-diphosphate (rxn05030), EC 2.5.1.31
   Isopentenyldiphosphate + all trans Decaprenyl diphosphate -> PPi + Bactoprenyl diphosphate  (cytosol)

203. murein polymerizing transglycosylase 2 (three linked units) (rxn08958)
   Undecaprenyl-diphospho-N-acetylmuramoyl--N-acetylglucosamine-L-ala-D-glu-meso-2-6-diaminopimeloyl-D-ala-D-ala + two linked disacharide pentapeptide murein units (uncrosslinked, middle of chain) <-> Bactoprenyl diphosphate + three linked disacharide pentapeptide murein units (uncrosslinked, middle of chain)  (cytosol)

204. murein crosslinking transpeptidase 1A:(A2pm->D-ala) (periplasm) (rxn08889)
   three linked disacharide pentapeptide murein units (uncrosslinked, middle of chain) <-> 2 D-Alanine + three disacharide linked murein units (pentapeptide crosslinked tetrapeptide (A2pm->D-ala) tetrapeptide corsslinked tetrapeptide (A2pm->D-ala)) (middle of chain)  (cytosol)

205. murein D,D-carboxypeptidase (murein5px4p) (periplasm) (rxn08890), EC 3.4.16.4
   H2O + two disacharide linked murein units, pentapeptide crosslinked tetrapeptide (A2pm->D-ala) (middle of chain) <-> D-Alanine + two disacharide linked murein units, tetrapeptide corsslinked tetrapeptide (A2pm->D-ala) (middle of chain)  (cytosol)

206. murein D,D-carboxypeptidase (murein5px4px4p) (periplasm) (rxn08891), EC 3.4.16.4
   H2O + three disacharide linked murein units (pentapeptide crosslinked tetrapeptide (A2pm->D-ala) tetrapeptide corsslinked tetrapeptide (A2pm->D-ala)) (middle of chain) <-> D-Alanine + three disacharide linked murein units (tetrapeptide crosslinked tetrapeptide (A2pm->D-ala) & tetrapeptide corsslinked tetrapeptide (A2pm->D-ala)) (middle of chain)  (cytosol)

207. murein D,D-carboxypeptidase (murein5p5p) (periplasm) (rxn08892), EC 3.4.16.4
   H2O + two linked disacharide pentapeptide murein units (uncrosslinked, middle of chain) <-> D-Alanine + two linked disacharide pentapeptide and tetrapeptide murein units (uncrosslinked, middle of chain)  (cytosol)

208. murein D,D-carboxypeptidase (murein5p4p) (periplasm) (rxn08893), EC 3.4.16.4
   H2O + two linked disacharide pentapeptide and tetrapeptide murein units (uncrosslinked, middle of chain) <-> D-Alanine + two linked disacharide tetrapeptide murein units (uncrosslinked, middle of chain)  (cytosol)

209. murein D,D-carboxypeptidase (murein5p3p) (periplasm) (rxn08894), EC 3.4.16.4
   H2O + two linked disacharide pentapeptide and tripeptide murein units (uncrosslinked, middle of chain) <-> D-Alanine + two linked disacharide tetrapeptide and tripeptide murein units (uncrosslinked, middle of chain)  (cytosol)

210. murein L,D-carboxypeptidase (murein4p3p) (periplasm) (rxn08929), EC 3.4.17.13
   H2O + two linked disacharide tetrapeptide and tripeptide murein units (uncrosslinked, middle of chain) <-> D-Alanine + two linked disacharide tripeptide murein units (uncrosslinked, middle of chain)  (cytosol)

211. murein D,D-endopeptidase (murein5px4p) (periplasm) (rxn08897)
   H2O + two disacharide linked murein units, pentapeptide crosslinked tetrapeptide (A2pm->D-ala) (middle of chain) <-> two linked disacharide pentapeptide and tetrapeptide murein units (uncrosslinked, middle of chain)  (cytosol)

212. 5'-ribonucleotide phosphohydrolase (rxn05050), EC 3.1.3.5
   H2O + 5'-Ribonucleotide -> Phosphate + H+ + Ribonucleoside  (cytosol)

213. D-glucitol:NADP+ oxidoreductase (rxn05085), EC 1.1.1.289
   NADPH + H+ + L-Sorbose -> NADP + Sorbitol  (cytosol)

214. S-prenyl-L-cysteine:oxygen oxidoreductase (rxn05089), EC 1.8.3.5
   H2O + O2 + Prenyl-L-cysteine -> H2O2 + L-Cysteine + Prenal  (cytosol)

215. FACOAL140(ISO) (rxn05247), EC 6.2.1.3
   ATP + CoA + H+ + fa1 -> PPi + AMP + fa1coa  (cytosol)

216. G3POA_BS (rxn05269), EC 2.3.1.15
   Glycerol-3-phosphate + 0.1 Palmitoyl-CoA + 0.03 strcoa + 0.03 Myristoyl-CoA + 0.07 fa11coa + 0.17 fa12coa + 0.01 fa1coa + 0.2 fa3coa + 0.34 fa4coa + 0.05 fa6coa <-> CoA + 0.01 1ag3p_BS  (cytosol)

217. glycerol-3-phosphate O-acyltransferase (rxn10410), EC 2.3.1.15
   Glycerol-3-phosphate + 0.1 Palmitoyl-CoA + 0.03 strcoa + 0.03 Myristoyl-CoA + 0.07 Iso-C17:0 CoA + 0.17 Anteiso-C17:0 CoA + 0.01 Iso-C14:0 CoA + 0.2 Iso-C15:0 CoA + 0.34 Anteiso-C15:0 CoA + 0.05 Iso-C16:0 CoA <-> CoA + 0.01 1ag3p_BS  (cytosol)

218. isotetradecanoyl-glycerol-3-phosphate O-acyltransferase (rxn10207), EC 2.3.1.15
   Glycerol-3-phosphate + fa1coa -> CoA + 1-isotetradecanoyl-sn-glycerol 3-phosphate  (cytosol)

219. isotetradecanoyl-1-acylglycerol-3-phosphate O-acyltransferase (rxn10216), EC 2.3.1.51
   fa1coa + 1-isotetradecanoyl-sn-glycerol 3-phosphate -> CoA + 1,2-diisotetradecanoyl-sn-glycerol 3-phosphate  (cytosol)

220. isotetradecanoyl-phosphatidic acid phosphatase (rxn10240), EC 3.1.3.4
   H2O + 1,2-diisotetradecanoyl-sn-glycerol 3-phosphate -> Phosphate + H+ + 1,2-Diisotetradecanoyl-sn-glycerol  (cytosol)

221. isotetradecanoyl-Diacylglycerol kinase (rxn10255), EC 2.7.1.107
   ATP + 1,2-Diisotetradecanoyl-sn-glycerol -> ADP + 1,2-diisotetradecanoyl-sn-glycerol 3-phosphate  (cytosol)

222. FACOAL150(anteiso) (rxn05248), EC 6.2.1.3
   ATP + CoA + H+ + fa4 -> PPi + AMP + fa4coa  (cytosol)

223. anteisopentadecanoyl-glycerol-3-phosphate O-acyltransferase (rxn10209), EC 2.3.1.15
   Glycerol-3-phosphate + fa4coa -> CoA + 1-anteisopentadecanoyl-sn-glycerol 3-phosphate  (cytosol)

224. anteisopentadecanoyl-1-acylglycerol-3-phosphate O-acyltransferase (rxn10218), EC 2.3.1.51
   fa4coa + 1-anteisopentadecanoyl-sn-glycerol 3-phosphate -> CoA + 1,2-dianteisopentadecanoyl-sn-glycerol 3-phosphate  (cytosol)

225. anteisopentadecanoyl-phosphatidic acid phosphatase (rxn10242), EC 3.1.3.4
   H2O + 1,2-dianteisopentadecanoyl-sn-glycerol 3-phosphate -> Phosphate + H+ + 1,2-Dianteisopentadecanoyl-sn-glycerol  (cytosol)

226. anteisopentadecanoyl-Diacylglycerol kinase (rxn10257), EC 2.7.1.107
   ATP + 1,2-Dianteisopentadecanoyl-sn-glycerol -> ADP + 1,2-dianteisopentadecanoyl-sn-glycerol 3-phosphate  (cytosol)

227. FACOAL150(ISO) (rxn05249), EC 6.2.1.3
   ATP + CoA + H+ + fa3 -> PPi + AMP + fa3coa  (cytosol)

228. isopentadecanoyl-glycerol-3-phosphate O-acyltransferase (rxn10208), EC 2.3.1.15
   Glycerol-3-phosphate + fa3coa -> CoA + 1-isopentadecanoyl-sn-glycerol 3-phosphate  (cytosol)

229. isopentadecanoyl-1-acylglycerol-3-phosphate O-acyltransferase (rxn10217), EC 2.3.1.51
   fa3coa + 1-isopentadecanoyl-sn-glycerol 3-phosphate -> CoA + 1,2-diisopentadecanoyl-sn-glycerol 3-phosphate  (cytosol)

230. isopentadecanoyl-phosphatidic acid phosphatase (rxn10241), EC 3.1.3.4
   H2O + 1,2-diisopentadecanoyl-sn-glycerol 3-phosphate -> Phosphate + H+ + 1,2-Diisopentadecanoyl-sn-glycerol  (cytosol)

231. isopentadecanoyl-Diacylglycerol kinase (rxn10256), EC 2.7.1.107
   ATP + 1,2-Diisopentadecanoyl-sn-glycerol -> ADP + 1,2-diisopentadecanoyl-sn-glycerol 3-phosphate  (cytosol)

232. FACOAL160(ISO) (rxn05250), EC 6.2.1.3
   ATP + CoA + H+ + fa6 -> PPi + AMP + fa6coa  (cytosol)

233. isohexadecanoyl-glycerol-3-phosphate O-acyltransferase (rxn10210), EC 2.3.1.15
   Glycerol-3-phosphate + fa6coa -> CoA + 1-isohexadecanoyl-sn-glycerol 3-phosphate  (cytosol)

234. isohexadecanoyl-1-acylglycerol-3-phosphate O-acyltransferase (rxn10219), EC 2.3.1.51
   fa6coa + 1-isohexadecanoyl-sn-glycerol 3-phosphate -> CoA + 1,2-diisohexadecanoyl-sn-glycerol 3-phosphate  (cytosol)

235. isohexadecanoyl-phosphatidic acid phosphatase (rxn10243), EC 3.1.3.4
   H2O + 1,2-diisohexadecanoyl-sn-glycerol 3-phosphate -> Phosphate + H+ + 1,2-Diisohexadecanoyl-sn-glycerol  (cytosol)

236. isohexadecanoyl-Diacylglycerol kinase (rxn10258), EC 2.7.1.107
   ATP + 1,2-Diisohexadecanoyl-sn-glycerol -> ADP + 1,2-diisohexadecanoyl-sn-glycerol 3-phosphate  (cytosol)

237. FACOAL170(anteiso) (rxn05251), EC 6.2.1.3
   ATP + CoA + H+ + fa12 -> PPi + AMP + fa12coa  (cytosol)

238. anteisoheptadecanoyl-glycerol-3-phosphate O-acyltransferase (rxn10206), EC 2.3.1.15
   Glycerol-3-phosphate + fa12coa -> CoA + 1-anteisoheptadecanoyl-sn-glycerol 3-phosphate  (cytosol)

239. anteisoheptadecanoyl-1-acylglycerol-3-phosphate O-acyltransferase (rxn10215), EC 2.3.1.51
   fa12coa + 1-anteisoheptadecanoyl-sn-glycerol 3-phosphate -> CoA + 1,2-dianteisoheptadecanoyl-sn-glycerol 3-phosphate  (cytosol)

240. anteisoheptadecanoyl-phosphatidic acid phosphatase (rxn10239), EC 3.1.3.4
   H2O + 1,2-dianteisoheptadecanoyl-sn-glycerol 3-phosphate -> Phosphate + H+ + 1,2-Dianteisoheptadecanoyl-sn-glycerol  (cytosol)

241. anteisoheptadecanoyl-Diacylglycerol kinase (rxn10254), EC 2.7.1.107
   ATP + 1,2-Dianteisoheptadecanoyl-sn-glycerol -> ADP + 1,2-dianteisoheptadecanoyl-sn-glycerol 3-phosphate  (cytosol)

242. FACOAL170(ISO) (rxn05252), EC 6.2.1.3
   ATP + CoA + H+ + fa11 -> PPi + AMP + fa11coa  (cytosol)

243. isoheptadecanoyl-glycerol-3-phosphate O-acyltransferase (rxn10205), EC 2.3.1.15
   Glycerol-3-phosphate + fa11coa -> CoA + 1-isoheptadecanoyl-sn-glycerol 3-phosphate  (cytosol)

244. isoheptadecanoyl-1-acylglycerol-3-phosphate O-acyltransferase (rxn10214), EC 2.3.1.51
   fa11coa + 1-isoheptadecanoyl-sn-glycerol 3-phosphate -> CoA + 1,2-diisoheptadecanoyl-sn-glycerol 3-phosphate  (cytosol)

245. isoheptadecanoyl-phosphatidic acid phosphatase (rxn10238), EC 3.1.3.4
   H2O + 1,2-diisoheptadecanoyl-sn-glycerol 3-phosphate -> Phosphate + H+ + 1,2-Diisoheptadecanoyl-sn-glycerol  (cytosol)

246. isoheptadecanoyl-Diacylglycerol kinase (rxn10253), EC 2.7.1.107
   ATP + 1,2-Diisoheptadecanoyl-sn-glycerol -> ADP + 1,2-diisoheptadecanoyl-sn-glycerol 3-phosphate  (cytosol)

247. tetradecanoyl-ACP:[acyl-carrier-protein] transferase (rxn05457), EC 2.3.1.1
   CoA + Myristoyl-ACP <-> Myristoyl-CoA + ACP  (cytosol)

248. myristoyl-glycerol-3-phosphate O-acyltransferase (rxn10203), EC 2.3.1.15
   Glycerol-3-phosphate + Myristoyl-CoA -> CoA + 1-tetradecanoyl-sn-glycerol 3-phosphate  (cytosol)

249. 1-tetradecanoyl-sn-glycerol 3-phosphate O-acyltransferase (n-C14:0) (rxn08084), EC 2.3.1.51
   Myristoyl-ACP + 1-tetradecanoyl-sn-glycerol 3-phosphate -> ACP + 1,2-ditetradecanoyl-sn-glycerol 3-phosphate  (cytosol)

250. 1-tetradec-7-enoyl-sn-glycerol 3-phosphate O-acyltransferase (n-C14:1) (rxn08085), EC 2.3.1.51
   Tetradecenoyl-ACP + 1-tetradec-7-enoyl-sn-glycerol 3-phosphate <-> ACP + 1,2-ditetradec-7-enoyl-sn-glycerol 3-phosphate  (cytosol)

251. 1-octadec-7-enoyl-sn-glycerol 3-phosphate O-acyltransferase (n-C18:1) (rxn08089), EC 2.3.1.51
   Octadecenoyl-ACP + 1-octadec-11-enoyl-sn-glycerol 3-phosphate <-> ACP + 1,2-dioctadec-11-enoyl-sn-glycerol 3-phosphate  (cytosol)

252. glycerol-3-phosphate acyltransferase (C14:1) (rxn08548), EC 2.3.1.15
   Glycerol-3-phosphate + Tetradecenoyl-ACP <-> ACP + 1-tetradec-7-enoyl-sn-glycerol 3-phosphate  (cytosol)

253. glycerol-3-phosphate acyltransferase (C18:1) (rxn08552), EC 2.3.1.15
   Glycerol-3-phosphate + Octadecenoyl-ACP <-> ACP + 1-octadec-11-enoyl-sn-glycerol 3-phosphate  (cytosol)

254. Lysophospholipase L1 (2-acylglycerophosphotidate, n-C18:1) (periplasm) (rxn08802), EC 3.1.1.5
   H2O + 1-octadec-11-enoyl-sn-glycerol 3-phosphate -> H+ + Glycerol-3-phosphate + octadecenoate  (cytosol)

255. glycerol-3-phosphate acyltransferase (C12:0) (rxn08546), EC 2.3.1.15
   Glycerol-3-phosphate + Dodecanoyl-ACP -> ACP + 1-dodecanoyl-sn-glycerol 3-phosphate  (cytosol)

256. 1-tetradecanoyl-sn-glycerol 3-phosphate O-acyltransferase (n-C12:0) (rxn08083), EC 2.3.1.51
   Dodecanoyl-ACP + 1-dodecanoyl-sn-glycerol 3-phosphate -> ACP + 1,2-didodecanoyl-sn-glycerol 3-phosphate  (cytosol)

257. Phosphatidate phosphatase (n-C12:0) (rxn09062), EC 3.1.3.4
   H2O + 1,2-didodecanoyl-sn-glycerol 3-phosphate -> Phosphate + H+ + 1,2-Diacyl-sn-glycerol didodecanoyl  (cytosol)

258. diacylglycerol kinase (n-C12:0) (rxn08294), EC 2.7.1.107
   ATP + 1,2-Diacyl-sn-glycerol didodecanoyl -> ADP + 1,2-didodecanoyl-sn-glycerol 3-phosphate  (cytosol)

259. Lysophospholipase L1 (2-acylglycerophosphotidate, n-C12:0) (periplasm) (rxn08796), EC 3.1.1.5
   H2O + 1-dodecanoyl-sn-glycerol 3-phosphate -> H+ + Glycerol-3-phosphate + ddca  (cytosol)

260. glycerol-3-phosphate acyltransferase (C14:0) (rxn08547), EC 2.3.1.15
   Glycerol-3-phosphate + Myristoyl-ACP -> ACP + 1-tetradecanoyl-sn-glycerol 3-phosphate  (cytosol)

261. Lysophospholipase L1 (2-acylglycerophosphotidate, n-C14:0) (periplasm) (rxn08797), EC 3.1.1.5
   H2O + 1-tetradecanoyl-sn-glycerol 3-phosphate -> H+ + Glycerol-3-phosphate + Myristic acid  (cytosol)

262. glycerol-3-phosphate acyltransferase (C16:0) (rxn08549), EC 2.3.1.15
   Glycerol-3-phosphate + Palmitoyl-ACP -> ACP + 1-hexadecanoyl-sn-glycerol 3-phosphate  (cytosol)

263. 1-hexadecanoyl-sn-glycerol 3-phosphate O-acyltransferase (n-C16:0) (rxn08086), EC 2.3.1.51
   Palmitoyl-ACP + 1-hexadecanoyl-sn-glycerol 3-phosphate -> ACP + 1,2-dihexadecanoyl-sn-glycerol 3-phosphate  (cytosol)

264. Phosphatidate phosphatase (n-C16:0) (rxn09065), EC 3.1.3.4
   H2O + 1,2-dihexadecanoyl-sn-glycerol 3-phosphate -> Phosphate + H+ + 1,2-Diacyl-sn-glycerol dihexadecanoyl  (cytosol)

265. diacylglycerol kinase (n-C16:0) (rxn08297), EC 2.7.1.107
   ATP + 1,2-Diacyl-sn-glycerol dihexadecanoyl -> ADP + 1,2-dihexadecanoyl-sn-glycerol 3-phosphate  (cytosol)

266. Lysophospholipase L1 (2-acylglycerophosphotidate, n-C16:0) (periplasm) (rxn08799), EC 3.1.1.5
   H2O + 1-hexadecanoyl-sn-glycerol 3-phosphate -> H+ + Glycerol-3-phosphate + Palmitate  (cytosol)

267. glycerol-3-phosphate acyltransferase (C16:1) (rxn08550), EC 2.3.1.15
   Glycerol-3-phosphate + Hexadecenoyl-ACP -> ACP + 1-hexadec-9-enoyl-sn-glycerol 3-phosphate  (cytosol)

268. 1-hexadec-7-enoyl-sn-glycerol 3-phosphate O-acyltransferase (n-C16:1) (rxn08087), EC 2.3.1.51
   Hexadecenoyl-ACP + 1-hexadec-9-enoyl-sn-glycerol 3-phosphate -> ACP + 1,2-dihexadec-9-enoyl-sn-glycerol 3-phosphate  (cytosol)

269. Phosphatidate phosphatase (n-C16:1) (rxn09066), EC 3.1.3.4
   H2O + 1,2-dihexadec-9-enoyl-sn-glycerol 3-phosphate -> Phosphate + H+ + 1,2-Diacyl-sn-glycerol dihexadec-9-enoyl  (cytosol)

270. diacylglycerol kinase (n-C16:1) (rxn08298), EC 2.7.1.107
   ATP + 1,2-Diacyl-sn-glycerol dihexadec-9-enoyl -> ADP + 1,2-dihexadec-9-enoyl-sn-glycerol 3-phosphate  (cytosol)

271. Lysophospholipase L1 (2-acylglycerophosphotidate, n-C16:1) (periplasm) (rxn08800), EC 3.1.1.5
   H2O + 1-hexadec-9-enoyl-sn-glycerol 3-phosphate -> H+ + Glycerol-3-phosphate + hexadecenoate  (cytosol)

272. glycerol-3-phosphate acyltransferase (C18:0) (rxn08551), EC 2.3.1.15
   Glycerol-3-phosphate + Octadecanoyl-ACP -> ACP + 1-octadecanoyl-sn-glycerol 3-phosphate  (cytosol)

273. 1-octadecanoyl-sn-glycerol 3-phosphate O-acyltransferase (n-C18:0) (rxn08088), EC 2.3.1.51
   Octadecanoyl-ACP + 1-octadecanoyl-sn-glycerol 3-phosphate -> ACP + 1,2-dioctadecanoyl-sn-glycerol 3-phosphate  (cytosol)

274. Phosphatidate phosphatase (n-C18:0) (rxn09067), EC 3.1.3.4
   H2O + 1,2-dioctadecanoyl-sn-glycerol 3-phosphate -> Phosphate + H+ + 1,2-Diacyl-sn-glycerol dioctadecanoyl  (cytosol)

275. diacylglycerol kinase (n-C18:0) (rxn08299), EC 2.7.1.107
   ATP + 1,2-Diacyl-sn-glycerol dioctadecanoyl -> ADP + 1,2-dioctadecanoyl-sn-glycerol 3-phosphate  (cytosol)

276. Lysophospholipase L1 (2-acylglycerophosphotidate, n-C18:0) (periplasm) (rxn08801), EC 3.1.1.5
   H2O + 1-octadecanoyl-sn-glycerol 3-phosphate -> H+ + Glycerol-3-phosphate + ocdca  (cytosol)

277. palmitoyl-glycerol-3-phosphate O-acyltransferase (rxn10202), EC 2.3.1.15
   Glycerol-3-phosphate + Palmitoyl-CoA -> CoA + 1-hexadecanoyl-sn-glycerol 3-phosphate  (cytosol)

278. palmitoyl-1-acylglycerol-3-phosphate O-acyltransferase (rxn10211), EC 2.3.1.51
   Palmitoyl-CoA + 1-hexadecanoyl-sn-glycerol 3-phosphate -> CoA + 1,2-dihexadecanoyl-sn-glycerol 3-phosphate  (cytosol)

279. fatty-acid-CoA ligase (octadecanoate transport via vectoral Co-A coupling) (rxn08454), EC 6.2.1.3
   ATP + CoA + H+ + ocdca -> PPi + AMP + strcoa  (cytosol)

280. stearoyl-1-acylglycerol-3-phosphate O-acyltransferase (rxn10213), EC 2.3.1.51
   strcoa + 1-octadecanoyl-sn-glycerol 3-phosphate -> CoA + 1,2-dioctadecanoyl-sn-glycerol 3-phosphate  (cytosol)

281. fatty-acid-CoA ligase (hexadecenoate transport via vectoral Co-A coupling) (rxn08453), EC 6.2.1.3
   ATP + CoA + H+ + hexadecenoate -> PPi + AMP + Hexadecenoyl-CoA  (cytosol)

282. myristoyl-1-acylglycerol-3-phosphate O-acyltransferase (rxn10212), EC 2.3.1.51
   Myristoyl-CoA + 1-tetradecanoyl-sn-glycerol 3-phosphate -> CoA + 1,2-ditetradecanoyl-sn-glycerol 3-phosphate  (cytosol)

283. Phosphatidate phosphatase (n-C14:0) (rxn09063), EC 3.1.3.4
   H2O + 1,2-ditetradecanoyl-sn-glycerol 3-phosphate -> Phosphate + H+ + 1,2-Diacyl-sn-glycerol ditetradecanoyl  (cytosol)

284. diacylglycerol kinase (n-C14:0) (rxn08295), EC 2.7.1.107
   ATP + 1,2-Diacyl-sn-glycerol ditetradecanoyl -> ADP + 1,2-ditetradecanoyl-sn-glycerol 3-phosphate  (cytosol)

285. fatty-acid-CoA ligase (dodecanoate transport via vectoral Co-A coupling) (rxn08449), EC 6.2.1.3
   ATP + CoA + H+ + ddca -> PPi + AMP + Lauroyl-CoA  (cytosol)

286. fatty-acid-CoA ligase (octadecenoate transport via vectoral Co-A coupling) (rxn08455), EC 6.2.1.3
   ATP + CoA + H+ + octadecenoate -> PPi + AMP + Octadecenoyl-CoA  (cytosol)

287. Lysophospholipase L1 (2-acylglycerophosphotidate, n-C14:1) (periplasm) (rxn08798), EC 3.1.1.5
   H2O + 1-tetradec-7-enoyl-sn-glycerol 3-phosphate -> H+ + Glycerol-3-phosphate + tetradecenoate  (cytosol)

288. fatty-acid-CoA ligase (tetradecenoate transport via vectoral Co-A coupling) (rxn08451), EC 6.2.1.3
   ATP + CoA + H+ + tetradecenoate -> PPi + AMP + Tetradecenoyl-CoA  (cytosol)

289. Phosphatidate phosphatase (n-C18:1) (rxn09068), EC 3.1.3.4
   H2O + 1,2-dioctadec-11-enoyl-sn-glycerol 3-phosphate -> Phosphate + H+ + 1,2-Diacyl-sn-glycerol dioctadec-11-enoyl  (cytosol)

290. diacylglycerol kinase (n-C18:1) (rxn08300), EC 2.7.1.107
   ATP + 1,2-Diacyl-sn-glycerol dioctadec-11-enoyl -> ADP + 1,2-dioctadec-11-enoyl-sn-glycerol 3-phosphate  (cytosol)

291. Phosphatidate phosphatase (n-C14:1) (rxn09064), EC 3.1.3.4
   H2O + 1,2-ditetradec-7-enoyl-sn-glycerol 3-phosphate -> Phosphate + H+ + 1,2-Diacyl-sn-glycerol ditetradec-7-enoyl  (cytosol)

292. diacylglycerol kinase (n-C14:1) (rxn08296), EC 2.7.1.107
   ATP + 1,2-Diacyl-sn-glycerol ditetradec-7-enoyl -> ADP + 1,2-ditetradec-7-enoyl-sn-glycerol 3-phosphate  (cytosol)

293. Chloride:hydrogen-peroxide oxidoreductase (rxn05762), EC 1.11.1.10
   H2O2 + 2 Cl- + 2 RH <-> 2 H2O + 2 RCl  (cytosol)

294. Dinucleotide nucleotidohydrolase (rxn05763), EC 3.6.1.9
   H2O + Dinucleotide -> 2 Mononucleotide  (cytosol)

295. Acyl phosphate phosphohydrolase (rxn05854), EC 3.6.1.7
   H2O + Acyl phosphate -> Phosphate + Carboxylic acid + 2 H+  (cytosol)

296. Secondary_alcohol:NAD+ oxidoreductase (rxn05872), EC 1.1.1.1
   NADH + H+ + Ketone -> NAD + Secondary alcohol  (cytosol)

297. primary_alcohol:NADP+ oxidoreductase (rxn05873), EC 1.1.1.2, 1.1.1.71
   NADPH + H+ + RCHO -> NADP + 1-Alcohol  (cytosol)

298. Orthophosphoric-monoester phosphohydrolase (alkaline optimum) (rxn05874), EC 3.1.3.1, 3.1.3.2
   H2O + Phosphate monoester -> Phosphate + Alcohol + H+  (cytosol)

299. Dethiobiotin:sulfur sulfurtransferase (rxn05927), EC 2.8.1.6
   2 S-Adenosyl-L-methionine + S + Dethiobiotin -> 2 L-Methionine + BIOT + 2 5'-Deoxyadenosine  (cytosol)

300. Formate acetyltransferase-glycine (rxn06768), EC 1.97.1.4
   S-Adenosyl-L-methionine + Dihydroflavodoxin + [Formate C-acetyltransferase]-glycine <-> L-Methionine + 5'-Deoxyadenosine + Flavodoxin semiquinone + [Formate C-acetyltransferase]-glycin-2-yl radical  (cytosol)

301. L-Histidinal:NAD+ oxidoreductase (rxn05934), EC 1.1.1.23
   2 NADH + H+ + L-Histidine -> H2O + 2 NAD + L-Histidinal  (cytosol)

302. 2-Lysophosphatidylcholine acylhydrolase (rxn05962), EC 3.1.1.5
   2 H2O + Lecithin -> 2 Carboxylic acid + 2 H+ + Glycerophosphocholine  (cytosol)

303. (S)-2-Hydroxy-acid:oxygen 2-oxidoreductase (rxn05979), EC 1.1.3.15
   O2 + (S)-2-Hydroxyacid -> H2O2 + 2-Oxo acid  (cytosol)

304. rxn05778, EC 1.4.1.1, 1.4.1.2, 1.4.1.3, 1.4.1.4, 1.4.1.5, 1.4.1.7, 1.4.1.8, 1.4.1.9, 1.4.1.10, 1.4.1.12, 1.4.1.15, 1.4.1.19, 1.4.1.20
   NADH + NH3 + 2-Oxo acid -> H2O + NAD + alpha-Amino acid  (cytosol)

305. rxn05779, EC 1.4.1.1, 1.4.1.2, 1.4.1.3, 1.4.1.4, 1.4.1.5, 1.4.1.7, 1.4.1.8, 1.4.1.9, 1.4.1.10, 1.4.1.12, 1.4.1.15, 1.4.1.19, 1.4.1.20
   NADPH + NH3 + 2-Oxo acid -> H2O + NADP + alpha-Amino acid  (cytosol)

306. triacylglycerol acylhydrolase (rxn05990), EC 3.1.1.3, 3.1.1.34, 3.1.1.79
   H2O + Triglyceride -> Carboxylic acid + H+ + 1,2-Diacyl-sn-glycerol  (cytosol)

307. 1,2-Diacyl-sn-glycerol acylhydrolase (rxn06218), EC 3.1.1.3
   H2O + 1,2-Diacyl-sn-glycerol -> Carboxylic acid + H+ + 2-Glyceride  (cytosol)

308. acyl-[acyl-carrier-protein]:NAD+ oxidoreductase (rxn05994), EC 1.3.1.9
   NADH + H+ + trans-2,3-Dehydroacyl-[acyl-carrier protein] -> NAD + Acyl-[acyl-carrier protein]  (cytosol)

309. NADH:ubiquinone oxidoreductase (rxn06108), EC 1.6.5.3
   NADH + H+ + Q -> NAD + QH2  (cytosol)

310. Protein glutamine amidohydrolase (rxn06194), EC 3.5.1.44
   H2O + Protein glutamine -> NH3 + Protein glutamate  (cytosol)

311. ATP:protein-L-histidine N(pi)-phosphotransferase (rxn06197), EC 2.7.13.1
   ADP + H+ + Protein N-pros-phosphohistidine -> ATP + Protein histidine  (cytosol)

312. UDPgalactose:beta-D-galactosyl-1,4-N-acetyl-D-glucosaminide (rxn06244), EC 2.4.1.87
   UDP-galactose + beta-D-Galactosyl-1,4-N-acetyl-D-glucosaminyl-R <-> UDP + alpha-D-Galactosyl-1,3-beta-D-galactosyl-1,4-N-acetyl-D- glucosaminyl-R  (cytosol)

313. rxn06285, EC 2.1.1.72
   S-Adenosyl-L-methionine + DNA adenine -> S-Adenosyl-homocysteine + H+ + DNA 6-methylaminopurine  (cytosol)

314. S-Adenosyl-L-methionine:DNA-cytosine N-methyltransferase (rxn06293), EC 2.1.1.113
   S-Adenosyl-L-methionine + DNA cytosine -> S-Adenosyl-homocysteine + H+ + DNA N4-methylcytosine  (cytosol)

315. tRNA-uridine uracilmutase (rxn06298), EC 5.4.99.12
   tRNA uridine -> tRNA pseudouridine  (cytosol)

316. alpha-L-fucoside fucohydrolase (rxn06328), EC 3.2.1.51
   H2O + alpha-L-Fucoside -> Alcohol + L-Fucose  (cytosol)

317. S-Adenosyl-L-methionine:unsaturated-phospholipid methyltransferase (rxn06373), EC 2.1.1.79
   S-Adenosyl-L-methionine + Phospholipid olefinic fatty acid -> S-Adenosyl-homocysteine + H+ + Phospholipid cyclopropane fatty acid  (cytosol)

318. ADP-D-ribosyl-[dinitrogen reductase] ADPribosylhydrolase (rxn06381), EC 3.2.2.24
   H2O + ADP-D-ribosyl-[dinitrogen reductase] <-> ADP-D-ribose + [Dinitrogen reductase]  (cytosol)

319. rxn06394, EC 3.2.1.18
   H2O + GM3 -> Neu5Ac + LacCer  (cytosol)

320. tRNA-guanine:queuine tRNA-ribosyltransferase (rxn06485), EC 2.4.2.29
   Base Q + tRNA guanine -> H+ + Guanine + tRNA queuine  (cytosol)

321. (S)-2-haloacid halidohydrolase (rxn06500), EC 3.8.1.2, 3.8.1.10
   H2O + (S)-2-Haloacid <-> 2 H+ + Halide + (R)-2-Hydroxyacid  (cytosol)

322. Monocarboxylic acid amide amidohydrolase (rxn06522), EC 3.5.1.4
   H2O + Monocarboxylic acid amide -> NH3 + Carboxylic acid  (cytosol)

323. UDPglucose:poly(glycerol-phosphate) alpha-D-glucosyltransferase (rxn06565), EC 2.4.1.52
   UDP-glucose + (Glycerophosphate)n <-> UDP + alpha-D-Glucosylpoly(glycerol phosphate)  (cytosol)

324. S-(2-Hydroxyacyl)glutathione hydrolase (rxn06584), EC 3.1.2.6
   H2O + S-(2-Hydroxyacyl)glutathione -> GSH + 2-Hydroxy carboxylate  (cytosol)

325. arsenate reductase (rxn08171), EC 1.20.4.1
   2 GSH + 2 H+ + Arsenate <-> H2O + Oxidized glutathione + Arsenite  (cytosol)

326. Aminoacyl-tRNA aminoacylhydrolase (rxn06624), EC 3.1.1.29
   H2O + N-Substituted aminoacyl-tRNA -> H+ + tRNA + N-Substituted amino acid  (cytosol)

327. Digalactosyl-diacylglycerol galactohydrolase (rxn06701), EC 3.2.1.22
   H2O + DGDG -> Galactose + MGDG  (cytosol)

328. UDP-N-acetyl-D-glucosamine:O-glycosyl-glycoprotein (rxn06731), EC 2.4.1.102
   UDP-N-acetylglucosamine + beta-D-Galactosyl-1,3-N-acetyl-D-galactosaminyl-R <-> UDP + beta-D-Galactosyl-1,3-(N-acetyl-beta-D-glucosaminyl-1,6)-N-acetyl-D- galactosaminyl-R  (cytosol)

329. rxn06760, EC 3.2.1.18
   H2O + GD1a -> Neu5Ac + GM1  (cytosol)

330. D-Galactosyl-N-acetyl-D-galactosaminyl-(N-acetylneuraminyl)-D- (rxn06751), EC 3.2.1.23
   H2O + GM1 -> Galactose + GM2  (cytosol)

331. rxn06752, EC 3.2.1.18
   H2O + GM2 -> Neu5Ac + GA2  (cytosol)

332. Cyanoglycoside glucohydrolase (rxn06823), EC 3.2.1.21
   H2O + Cyanoglycoside -> D-Glucose + Cyanohydrin  (cytosol)

333. rxn06889, EC 1.1.1.1
   cis-3-Chloro-2-propene-1-ol -> 2 H+ + cis-3-Chloroallyl aldehyde  (cytosol)

334. rubredoxin:superoxide oxidoreductase (rxn06958), EC 1.15.1.2
   2 H+ + O2- + Reduced rubredoxin <-> H2O2 + Oxidized rubredoxin  (cytosol)

335. N-carbamoyl-L-amino acid amidohydrolase (rxn06968), EC 3.5.1.87
   H2O + H+ + N-Carbamoyl-L-amino acid <-> CO2 + NH3 + L-Amino acid  (cytosol)

336. rxn07056, EC 3.5.1.1, 3.5.1.2, 3.5.1.3, 3.5.1.4, 3.5.1.5, 3.5.1.6, 3.5.1.12, 3.5.1.19, 3.5.1.20, 3.5.1.29, 3.5.1.30, 3.5.1.35, 3.5.1.38, 3.5.1.42, 3.5.1.43, 3.5.1.44
   H2O + Amide -> NH3 + Carboxylic acid  (cytosol)

337. rxn07846, EC 4.6.1.-
   2 GTP <-> 2 PPi + cdiGMP  (cytosol)

338. cyclic bis(3->5')diguanylate 3-guanylylhydrolase (rxn14146), EC 3.1.4.52
   H2O + cdiGMP <-> 5'-Phosphoguanylyl(3'->5')guanosine  (cytosol)